872328.3 (emmamglass/ProbioticsAndWomensHealth): Fatty acid elongation
Organism: Lactobacillus hominis DSM 23910 = CRBIP 24.179
8 reactions and 2 genes.
The model file names no subsystems; reactions are grouped by the subsystem or pathway that their identifiers have in BiGG, VMH, KEGG or MetaCyc, so a group may be only a fragment of its pathway.
Identifiers like dex:HWD60_13890 are KEGG genes, often of other species, which seem to stand in for this genome's matching genes.

reaction | equation | compartment | EC | gene rule | PMID
Enoyl-Coa Hydratase (C8:0) | (S)-Hydroxyoctanoyl-CoA <=> (2E)-Octenoyl-CoA + H2O | cytosol | 4.2.1.17, 4.2.1.74 | dex:HWD60_13890 | -
Enoyl-Coa Hydratase (C6:0) | (S)-Hydroxyhexanoyl-CoA <=> (2E)-Hexenoyl-CoA + H2O | cytosol | 4.2.1.-, 4.2.1.17, 4.2.1.74 | dex:HWD60_13890 | -
Enoyl-Coa Hydratase (C14:0) | (S)-3-Hydroxytetradecanoyl-CoA <=> (2E)-Tetradecenoyl-CoA + H2O | cytosol | 4.2.1.17, 4.2.1.74 | dex:HWD60_13890 | -
Enoyl-Coa Hydratase (C12:0) | (S)-3-Hydroxydodecanoyl-CoA <=> (2E)-Dodecenoyl-CoA + H2O | cytosol | 4.2.1.17, 4.2.1.74 | dex:HWD60_13890 | -
Enoyl-Coa Hydratase (C10:0) | (S)-Hydroxydecanoyl-CoA <=> (2E)-Decenoyl-CoA + H2O | cytosol | 4.2.1.17, 4.2.1.74 | dex:HWD60_13890 | -
(3S)-3-Hydroxyacyl-CoA hydro-lyase | (S)-3-Hydroxyacyl-CoA <=> trans-2-Enoyl-CoA + H2O | cytosol | 4.2.1.-, 4.2.1.134, 4.2.1.17 | dex:HWD60_13890 | -
Enoyl-Coa Hydratase (C16:0) | (S)-3-Hydroxyhexadecanoyl-CoA <=> (2E)-Hexadecenoyl-CoA + H2O | cytosol | 4.2.1.17, 4.2.1.74 | dex:HWD60_13890 | -
Palmitoyl-Coa Deacylase | H2O + Palmitoyl-CoA => CoA + H+ + Palmitate | cytosol | 3.1.2.2, 3.1.2.22 | mic:Mic7113_1996 | -

Genes: dex:HWD60_13890, mic:Mic7113_1996